Folate biosynthesis in an organism or community that the file does not name
Subsystem of Bproducta.tcds.top4.gramPosN.cim8.manual (NoraBeier/cAAMsGEMs_of_SIHUMIx), a genome-scale metabolic model of an organism or community that the file does not name. It holds 3 reactions and 2 genes.
The model file names no subsystems; reactions are grouped by the subsystem or pathway that their identifiers have in BiGG, VMH, KEGG or MetaCyc, so a group may be only a fragment of its pathway.

1. DACL
   4-aminobenzoate-glutamate + H2O + 1.5 Hydrogen <-> 2 H+ + 4-Aminobenzoate + D-Glutamate  (cytosol)

2. Dihydropteroate synthase (DHPS)
   2 Amino 4 hydroxy 6 hydroxymethyl 7 8 dihydropteridine + 4-Aminobenzoate -> Dihydropteroate + H2O  (cytosol)
   Genes: lcl_CP039126_1_prot_QMW80132_1_4449
   MetaNetX MNXR142732

3. Dihydroneopterin aldolase (DHNPA_1)
   Dihydroneopterin -> 2 Amino 4 hydroxy 6 hydroxymethyl 7 8 dihydropteridine + Glycolaldehyde  (cytosol)
   Genes: lcl_CP039126_1_prot_QMW81514_1_4448
   MetaNetX MNXR138235